Cardiolipin Biosynthesis CL(10:0/17:0/i-21:0/i-21:0) (SMP0178579)

Organism: Homo sapiens
Category: Metabolite Pathway / Metabolic

Reactions among these elements:
1. Dihydroxyacetone phosphate + NADH => Glycerol 3-phosphate + NAD; enzyme: Glycerol-3-phosphate dehydrogenase [NAD(+)], cytoplasmic (GPD1)
2. Decanoyl-CoA + Glycerol 3-phosphate => Coenzyme A + LysoPA(10:0/0:0); enzyme: Glycerol-3-phosphate acyltransferase (GPAM), glycerol-3-phosphate acyltransferase
3. LysoPA(10:0/0:0) + Heptadecanoyl-CoA => Coenzyme A + PA(10:0/17:0); enzyme: 1-Acyl-sn-glycerol-3-phosphate acyltransferase epsilon

Proteins:
Glycerol-3-phosphate dehydrogenase [NAD(+)], cytoplasmic (GPD1, P21695); 1-Acyl-sn-glycerol-3-phosphate acyltransferase epsilon (AGPAT5, Q9NUQ2); Phosphatidate cytidylyltransferase 2 (CDS2, O95674); CDP-diacylglycerol--glycerol-3-phosphate 3-phosphatidyltransferase, mitochondrial (PGS1, Q32NB8); Phosphatidylglycerophosphatase and protein-tyrosine phosphatase 1 (PTPMT1, Q8WUK0); Cardiolipin synthase (CRLS1, Q9UJA2); Glycerol-3-phosphate acyltransferase

Genes in the diagram:
GPAM

Metabolites:
CDP-DG(i-21:0/i-21:0); Coenzyme A; Cytidine monophosphate; Cytidine triphosphate; Decanoyl-CoA; Dihydroxyacetone phosphate; Glycerol 3-phosphate; Heptadecanoyl-CoA; Hydrogen Ion; LysoPA(10:0/0:0); NAD; NADH; PA(10:0/17:0); PG(16:0/16:0); Phosphate; Pyrophosphate; Water

Summary:
Cardiolipin (CL) is an important component of the inner mitochondrial membrane where it constitutes about 20% of the total lipid composition. It is essential for the optimal function of numerous enzymes that are involved in mitochondrial energy metabolism (Wikipedia). Cardiolipin biosynthesis occurs mainly in the mitochondria, but there also exists an alternative synthesis route for CDP-diacylglycerol that takes place in the endoplasmic reticulum. This second route may supplement this pathway. All membrane-localized enzymes are coloured dark green in the image. First, dihydroxyacetone phosphate (or glycerone phosphate) from glycolysis is used by the cytosolic enzyme glycerol-3-phosphate dehydrogenase [NAD(+)] to synthesize sn-glycerol 3-phosphate. Second, the mitochondrial outer membrane enzyme glycerol-3-phosphate acyltransferase esterifies an acyl-group to the sn-1 position of sn-glycerol 3-phosphate to form 1-acyl-sn-glycerol 3-phosphate (lysophosphatidic acid or LPA). Third, the enzyme 1-acyl-sn-glycerol-3-phosphate acyltransferase converts LPA into phosphatidic acid (PA or 1,2-diacyl-sn-glycerol 3-phosphate) by esterifying an acyl-group to the sn-2 position of the glycerol backbone. PA is then transferred to the inner mitochondrial membrane to continue cardiolipin synthesis. Fourth, magnesium-dependent phosphatidate cytidylyltransferase catalyzes the conversion of PA into CDP-diacylglycerol. Fifth, CDP-diacylglycerol--glycerol-3-phosphate 3-phosphatidyltransferase synthesizes phosphatidylglycerophosphate (PGP). Sixth, phosphatidylglycerophosphatase and protein-tyrosine phosphatase dephosphorylates PGP to form phosphatidylglycerol (PG). Last, cardiolipin synthase catalyzes the synthesis of cardiolipin by transferring a phosphatidyl group from a second CDP-diacylglycerol to PG. It requires a divalent metal cation cofactor.

References:
PMID 16678169, PMID 21173190, PMID 22409430, PMID 18238778, PMID 24549054, PMID 7772607, PMID 14702039, PMID 17974005